Cardiolipin Biosynthesis CL(11:0/11:0/a-15:0/a-15:0) (SMP0182733, PW184425)

Organism: Homo sapiens
Category: Metabolite Pathway / Metabolic

Summary:
Cardiolipin (CL) is an important component of the inner mitochondrial membrane where it constitutes about 20% of the total lipid composition. It is essential for the optimal function of numerous enzymes that are involved in mitochondrial energy metabolism (Wikipedia). Cardiolipin biosynthesis occurs mainly in the mitochondria, but there also exists an alternative synthesis route for CDP-diacylglycerol that takes place in the endoplasmic reticulum. This second route may supplement this pathway. All membrane-localized enzymes are coloured dark green in the image. First, dihydroxyacetone phosphate (or glycerone phosphate) from glycolysis is used by the cytosolic enzyme glycerol-3-phosphate dehydrogenase [NAD(+)] to synthesize sn-glycerol 3-phosphate. Second, the mitochondrial outer membrane enzyme glycerol-3-phosphate acyltransferase esterifies an acyl-group to the sn-1 position of sn-glycerol 3-phosphate to form 1-acyl-sn-glycerol 3-phosphate (lysophosphatidic acid or LPA). Third, the enzyme 1-acyl-sn-glycerol-3-phosphate acyltransferase converts LPA into phosphatidic acid (PA or 1,2-diacyl-sn-glycerol 3-phosphate) by esterifying an acyl-group to the sn-2 position of the glycerol backbone. PA is then transferred to the inner mitochondrial membrane to continue cardiolipin synthesis. Fourth, magnesium-dependent phosphatidate cytidylyltransferase catalyzes the conversion of PA into CDP-diacylglycerol. Fifth, CDP-diacylglycerol--glycerol-3-phosphate 3-phosphatidyltransferase synthesizes phosphatidylglycerophosphate (PGP). Sixth, phosphatidylglycerophosphatase and protein-tyrosine phosphatase dephosphorylates PGP to form phosphatidylglycerol (PG). Last, cardiolipin synthase catalyzes the synthesis of cardiolipin by transferring a phosphatidyl group from a second CDP-diacylglycerol to PG. It requires a divalent metal cation cofactor.

Reactions among these elements:
1. Dihydroxyacetone phosphate + NADH => Glycerol 3-phosphate + NAD; catalysed by Glycerol-3-phosphate dehydrogenase [NAD(+)], cytoplasmic (GPD1)

Proteins:
Glycerol-3-phosphate dehydrogenase [NAD(+)], cytoplasmic (GPD1, P21695); 1-Acyl-sn-glycerol-3-phosphate acyltransferase epsilon (AGPAT5, Q9NUQ2); Phosphatidate cytidylyltransferase 2 (CDS2, O95674); CDP-diacylglycerol--glycerol-3-phosphate 3-phosphatidyltransferase, mitochondrial (PGS1, Q32NB8); Phosphatidylglycerophosphatase and protein-tyrosine phosphatase 1 (PTPMT1, Q8WUK0); Cardiolipin synthase (CRLS1, Q9UJA2); Glycerol-3-phosphate acyltransferase

Genes in the diagram:
GPAM

Metabolites:
CDP-DG(a-15:0/a-15:0); Coenzyme A; Cytidine monophosphate; Cytidine triphosphate; Dihydroxyacetone phosphate; Glycerol 3-phosphate; Hydrogen Ion; NAD; NADH; PG(16:0/16:0); Phosphate; Pyrophosphate; Undecanoyl-CoA; Water

References:
PMID 16678169, PMID 21173190, PMID 22409430, PMID 18238778, PMID 16460752, PMID 24549054, PMID 7772607, PMID 14702039, PMID 17974005